One subsystem of EMBL GEMs Lactobacillus fermentum IFO 3956, a genome-scale metabolic model of Lactobacillus fermentum IFO 3956: 5 reactions and 9 genes.
The model file names no subsystems; reactions are grouped by the subsystem or pathway that their identifiers have in BiGG, VMH, KEGG or MetaCyc, so a group may be only a fragment of its pathway.

1. D-lactate dehydrogenase
   D-Lactate + Ubiquinone-8 -> Pyruvate + Ubiquinol-8  (cytosol)
   Genes: WP_012391772.1

2. Nitrate reductase (Ubiquinol-8)
   2 H+ [cytosol] + Nitrate [cytosol] + Ubiquinol-8 [cytosol] -> H2O [cytosol] + Nitrite [cytosol] + Ubiquinone-8 [cytosol] + 2 H+ [extracellular space]
   Genes: WP_004563123.1 and WP_012391327.1 and WP_012391328.1 and WP_031265361.1

3. Nitrate reductase (Menaquinol-8)
   2 H+ [cytosol] + Menaquinol 8 [cytosol] + Nitrate [cytosol] -> H2O [cytosol] + Menaquinone 8 [cytosol] + Nitrite [cytosol] + 2 H+ [extracellular space]
   Genes: WP_004563123.1 and WP_012391327.1 and WP_012391328.1 and WP_031265361.1

4. QRr
   H+ + NADPH + Ubiquinone -> NADP+ + Ubiquinol  (cytosol)
   Genes: WP_012391237.1

5. Thioredoxin reductase (NADPH), EC 1.8.1.9
   H+ + NADPH + Oxidized thioredoxin -> NADP+ + Reduced thioredoxin  (cytosol)
   Genes: FA028_RS04505 [WP_003683690_1] or WP_012390901.1 or WP_012391725.1

Genes: WP_012391772.1, WP_004563123.1, WP_012391327.1, WP_012391328.1, WP_031265361.1, WP_012391237.1, FA028_RS04505, WP_012390901.1, WP_012391725.1

Subsystem: Oxidative Phosphorylation